Seed170187_1_SEED_model (streppneumo/isp): Galactose metabolism
Organism: an organism or community that the file does not name
12 reactions and 16 genes.
The model file names no subsystems; reactions are grouped by the subsystem or pathway that their identifiers have in BiGG, VMH, KEGG or MetaCyc, so a group may be only a fragment of its pathway.

1. a-galactosidase (stachyose), EC 3.2.1.22
   H2O + Stachyose <-> Melitose + Galactose  (cytosol)
   Genes: 0000000.0.peg.1776

2. alpha-D-Glucoside glucohydrolase, EC 3.2.1.22
   H2O + Melibiose <-> D-Glucose + Galactose  (cytosol)
   Genes: 0000000.0.peg.1776

3. rxn03838, EC 3.2.1.22
   Manninotriose + H2O <-> Melibiose + Galactose  (cytosol)
   Genes: 0000000.0.peg.1776

4. ATP:D-galactose 1-phosphotransferase, EC 2.7.1.6
   ATP + Galactose <-> D-Galactose 1-phosphate + ADP  (cytosol)
   Genes: 0000000.0.peg.1732

5. UTP:alpha-D-hexose-1-phosphate uridylyltransferase, EC 2.7.7.10
   D-Galactose 1-phosphate + UTP <-> UDP-galactose + PPi  (cytosol)
   Genes: 0000000.0.peg.1709 or 0000000.0.peg.1731

6. UDPglucose 4-epimerase, EC 5.1.3.2
   UDP-glucose <-> UDP-galactose  (cytosol)
   Genes: 0000000.0.peg.1498 or 0000000.0.peg.1708 or 0000000.0.peg.1746

7. Raffinose galactohydrolase, EC 3.2.1.22
   H2O + Melitose <-> Sucrose + Galactose  (cytosol)
   Genes: 0000000.0.peg.1776

8. Raffinose fructohydrolase, EC 3.2.1.26
   H2O + Melitose <-> Melibiose + D-Fructose  (cytosol)
   Genes: 0000000.0.peg.1608

9. Lactose 6-phosphate 6-phosphogalactohydrolase, EC 3.2.1.85
   H2O + Lactose-6-phosphate <-> 6-Phospho-D-galactose + beta-D-Glucose  (cytosol)
   Genes: 0000000.0.peg.1100 or 0000000.0.peg.443

10. D-Galactose 6-phosphate ketol-isomerase, EC 5.3.1.26
   6-Phospho-D-galactose <-> D-Tagatose 6-phosphate  (cytosol)
   Genes: 0000000.0.peg.1108 and 0000000.0.peg.1109

11. ATP:D-tagatose-6-phosphate 1-phosphotransferase, EC 2.7.1.145
   ATP + D-Tagatose 6-phosphate <-> ADP + D-Tagatose 1,6-biphosphate  (cytosol)
   Genes: 0000000.0.peg.1107 or 0000000.0.peg.810 or 0000000.0.peg.830

12. D-Tagatose 1,6-bisphosphate triosephosphate lyase, EC 4.1.2.40
   D-Tagatose 1,6-biphosphate <-> Glyceraldehyde3-phosphate + Glycerone-phosphate  (cytosol)
   Genes: 0000000.0.peg.1106

Genes: 0000000.0.peg.1106, 0000000.0.peg.1709, 0000000.0.peg.1731, 0000000.0.peg.1108, 0000000.0.peg.1109, 0000000.0.peg.1776, 0000000.0.peg.1100, 0000000.0.peg.443, 0000000.0.peg.1498, 0000000.0.peg.1708, 0000000.0.peg.1746, 0000000.0.peg.1732, 0000000.0.peg.1107, 0000000.0.peg.810, 0000000.0.peg.830, 0000000.0.peg.1608